AGORA2 Helicobacter pylori GAMchJs117Ai: Peptide metabolism
Organism: Helicobacter pylori GAMchJs117Ai
18 reactions and 3 genes.
Reactions are grouped by the subsystem they have in other AGORA2 strains.

1. Hydrolysis of L-alanyl-L-aspartate (ALAASP1c), EC 3.4.11.23
   L-alanyl-L-aspartate + H2O ⇌ L-alanine + L-aspartate  (cytoplasm)
   Genes: HMPREF1433_RS05490 or WP_001975585.1 or HMPREF1433_RS04985

2. Hydrolysis of L-alanyl-L-glutamine (ALAGLN1c), EC 3.4.11.23
   L-alanyl-L-glutamine + H2O ⇌ L-alanine + L-glutamine  (cytoplasm)
   Genes: WP_001975585.1 or HMPREF1433_RS05490 or HMPREF1433_RS04985

3. Hydrolysis of L-alanyl-L-glutamate (ALAGLU1c), EC 3.4.11.23
   L-alanyl-L-glutamate + H2O ⇌ L-alanine + L-glutamate  (cytoplasm)
   Genes: HMPREF1433_RS05490 or WP_001975585.1 or HMPREF1433_RS04985

4. Hydrolysis of L-alanylglycine (ALAGLY1c), EC 3.4.11.23
   L-alanylglycine + H2O ⇌ L-alanine + Glycine  (cytoplasm)
   Genes: WP_001975585.1 or HMPREF1433_RS05490 or HMPREF1433_RS04985

5. Hydrolysis of L-alanyl-L-histidine (ALAHIS1c), EC 3.4.11.23
   L-alanyl-L-histidine + H2O ⇌ L-alanine + L-histidine  (cytoplasm)
   Genes: WP_001975585.1 or HMPREF1433_RS05490 or HMPREF1433_RS04985

6. Hydrolysis of L-alanyl-L-leucine (ALALEU1c), EC 3.4.11.23
   L-alanyl-L-leucine + H2O ⇌ L-alanine + L-leucine  (cytoplasm)
   Genes: WP_001975585.1 or HMPREF1433_RS05490 or HMPREF1433_RS04985

7. Hydrolysis of L-alanyl-L-threonine (ALATHR1c), EC 3.4.11.23
   L-alanyl-L-threonine + H2O ⇌ L-alanine + L-threonine  (cytoplasm)
   Genes: WP_001975585.1 or HMPREF1433_RS05490 or HMPREF1433_RS04985

8. Hydrolysis of L-methionyl-L-alanine (METALA1c), EC 3.4.11.23
   H2O + L-methionyl-L-alanine ⇌ L-alanine + L-methionine  (cytoplasm)
   Genes: HMPREF1433_RS05490 or WP_001975585.1 or HMPREF1433_RS04985

9. Hydrolysis of Glycyl-L-methionine (GLYMET1c), EC 3.4.11.23
   Glycyl-L-methionine + H2O ⇌ Glycine + L-methionine  (cytoplasm)
   Genes: WP_001975585.1 or HMPREF1433_RS05490 or HMPREF1433_RS04985

10. Hydrolysis of Glycyl-L-asparagine (GLYASN1c), EC 3.4.11.23
   Glycyl-L-asparagine + H2O ⇌ L-asparagine + Glycine  (cytoplasm)
   Genes: WP_001975585.1 or HMPREF1433_RS05490 or HMPREF1433_RS04985

11. Hydrolysis of Glycyl-L-aspartate (GLYASP1c), EC 3.4.11.23
   Glycyl-L-aspartate + H2O ⇌ L-aspartate + Glycine  (cytoplasm)
   Genes: WP_001975585.1 or HMPREF1433_RS05490 or HMPREF1433_RS04985

12. Hydrolysis of Glycyl-L-glutamine (GLYGLN1c), EC 3.4.11.23
   Glycyl-L-glutamine + H2O ⇌ L-glutamine + Glycine  (cytoplasm)
   Genes: WP_001975585.1 or HMPREF1433_RS05490 or HMPREF1433_RS04985

13. Hydrolysis of Glycyl-L-glutamate (GLYGLU1c), EC 3.4.11.23
   Glycyl-L-glutamate + H2O ⇌ L-glutamate + Glycine  (cytoplasm)
   Genes: WP_001975585.1 or HMPREF1433_RS05490 or HMPREF1433_RS04985

14. Hydrolysis of Glycylleucine (GLYLEUHYDROc), EC 3.4.11.2
   Glycylleucine + H2O ⇌ Glycine + L-leucine  (cytoplasm)
   Genes: HMPREF1433_RS05490 or WP_001975585.1 or HMPREF1433_RS04985

15. Hydrolysis of Glycylphenylalanine (GLYPHEHYc), EC 3.4.11.2
   Glycylphenylalanine + H2O ⇌ Glycine + L-phenylalanine  (cytoplasm)
   Genes: HMPREF1433_RS05490 or WP_001975585.1 or HMPREF1433_RS04985

16. Hydrolysis of Prolylglycine (GLYPROPRO1c), EC 3.4.13.18
   Glycylproline + H2O ⇌ Glycine + L-proline  (cytoplasm)
   Genes: WP_001975585.1 or HMPREF1433_RS05490 or HMPREF1433_RS04985

17. Hydrolysis of Glycyl-L-tyrosine (GLYTYR1c), EC 3.4.11.23
   Glycyl-L-tyrosine + H2O ⇌ Glycine + L-tyrosine  (cytoplasm)
   Genes: WP_001975585.1 or HMPREF1433_RS05490 or HMPREF1433_RS04985

18. Gly-Cys aminopeptidase (AMPTASEGC)
   Gly-Cys + H2O → L-cysteine + Glycine  (cytoplasm)
   Genes: WP_001975585.1 or HMPREF1433_RS05490 or HMPREF1433_RS04985